One subsystem of filtered-Reactions.tbl (DriesClose/Validation-PaRMMoSaHN), a genome-scale metabolic model of an organism or community that the file does not name: 4 reactions and 1 gene.

1. phosphoenolpyruvate:N-acetyl-D-mannosamine C-(1-carboxyvinyl)transferase (phosphate-hydrolysing, 2-carboxy-2-oxoethyl-forming), EC 2.5.1.56, 4.1.3.19
   H2O + Phosphoenolpyruvate + N-Acetyl-D-mannosamine → Phosphate + Neu5Ac  (cytosol)
   Genes: BCPNCO_11215

2. phosphoenolpyruvate:N-acetyl-D-mannosamine-6-phosphate C-(1-carboxyvinyl)transferase (phosphate-hydrolysing, 2-carboxy-2-oxoethyl-forming), EC 2.5.1.56, 4.1.3.19
   H2O + H+ + Phosphoenolpyruvate + N-Acetylmannosamine 6-phosphate → Phosphate + N-Acetylneuraminate 9-phosphate  (cytosol)
   Genes: BCPNCO_11215

3. phosphoenolpyruvate:N-acetyl-D-mannosamine C-(1-carboxyvinyl)transferase (phosphate-hydrolysing, 2-carboxy-2-oxoethyl-forming), EC 2.5.1.56, 4.1.3.19
   H2O + Phosphoenolpyruvate + N-Acetyl-D-mannosamine → Phosphate + 5-acetamido-3,5-dideoxy-D-glycero-alpha-D-galacto-non-2-ulopyranosonate  (cytosol)
   Genes: BCPNCO_11215

4. phosphoenolpyruvate:N-acetyl-D-mannosamine C-(1-carboxyvinyl)transferase (phosphate-hydrolysing, 2-carboxy-2-oxoethyl-forming), EC 2.5.1.56, 4.1.3.19
   H2O + Phosphoenolpyruvate + N-Acetyl-D-mannosamine → Phosphate + 5-acetamido-3,5-dideoxy-D-glycero-beta-D-galacto-non-2-ulopyranosonate  (cytosol)
   Genes: BCPNCO_11215

Subsystem: CMP-N-acetylneuraminate biosynthesis II (bacteria)